Cardiolipin Biosynthesis CL(15:0/a-15:0/i-15:0/i-21:0) (SMP0222521)

Organism: Homo sapiens
Category: Metabolite Pathway / Metabolic

Summary:
Cardiolipin (CL) is an important component of the inner mitochondrial membrane where it constitutes about 20% of the total lipid composition. It is essential for the optimal function of numerous enzymes that are involved in mitochondrial energy metabolism (Wikipedia). Cardiolipin biosynthesis occurs mainly in the mitochondria, but there also exists an alternative synthesis route for CDP-diacylglycerol that takes place in the endoplasmic reticulum. This second route may supplement this pathway. All membrane-localized enzymes are coloured dark green in the image. First, dihydroxyacetone phosphate (or glycerone phosphate) from glycolysis is used by the cytosolic enzyme glycerol-3-phosphate dehydrogenase [NAD(+)] to synthesize sn-glycerol 3-phosphate. Second, the mitochondrial outer membrane enzyme glycerol-3-phosphate acyltransferase esterifies an acyl-group to the sn-1 position of sn-glycerol 3-phosphate to form 1-acyl-sn-glycerol 3-phosphate (lysophosphatidic acid or LPA). Third, the enzyme 1-acyl-sn-glycerol-3-phosphate acyltransferase converts LPA into phosphatidic acid (PA or 1,2-diacyl-sn-glycerol 3-phosphate) by esterifying an acyl-group to the sn-2 position of the glycerol backbone. PA is then transferred to the inner mitochondrial membrane to continue cardiolipin synthesis. Fourth, magnesium-dependent phosphatidate cytidylyltransferase catalyzes the conversion of PA into CDP-diacylglycerol. Fifth, CDP-diacylglycerol--glycerol-3-phosphate 3-phosphatidyltransferase synthesizes phosphatidylglycerophosphate (PGP). Sixth, phosphatidylglycerophosphatase and protein-tyrosine phosphatase dephosphorylates PGP to form phosphatidylglycerol (PG). Last, cardiolipin synthase catalyzes the synthesis of cardiolipin by transferring a phosphatidyl group from a second CDP-diacylglycerol to PG. It requires a divalent metal cation cofactor.

Proteins:
Glycerol-3-phosphate dehydrogenase [NAD(+)], cytoplasmic (GPD1, P21695); 1-Acyl-sn-glycerol-3-phosphate acyltransferase epsilon (AGPAT5, Q9NUQ2); Phosphatidate cytidylyltransferase 2 (CDS2, O95674); CDP-diacylglycerol--glycerol-3-phosphate 3-phosphatidyltransferase, mitochondrial (PGS1, Q32NB8); Phosphatidylglycerophosphatase and protein-tyrosine phosphatase 1 (PTPMT1, Q8WUK0); Cardiolipin synthase (CRLS1, Q9UJA2); Glycerol-3-phosphate acyltransferase

Genes in the diagram:
GPAM

Metabolites:
CDP-DG(15:0/15:0); Coenzyme A; Cytidine monophosphate; Cytidine triphosphate; Dihydroxyacetone phosphate; Glycerol 3-phosphate; Hydrogen Ion; LysoPA(15:0/0:0); NAD; NADH; Oleoyl-CoA; PA(15:0/15:0); PG(16:0/16:0); PGP(15:0/15:0); Phosphate; Pyrophosphate; Tetradecanoyl-CoA ; Water

Reactions among these elements:
1. Dihydroxyacetone phosphate + NADH => Glycerol 3-phosphate + NAD; catalysed by Glycerol-3-phosphate dehydrogenase [NAD(+)], cytoplasmic (GPD1)
2. CDP-DG(15:0/15:0) + Glycerol 3-phosphate => PGP(15:0/15:0) + Cytidine monophosphate; catalysed by CDP-diacylglycerol--glycerol-3-phosphate 3-phosphatidyltransferase, mitochondrial

References:
PMID 16678169, PMID 21173190, PMID 22409430, PMID 18238778, PMID 16460752, PMID 24549054, PMID 7772607, PMID 14702039, PMID 17974005